AGORA2 Staphylococcus aureus subsp aureus CIG290: Alanine and aspartate metabolism
Organism: Staphylococcus aureus subsp aureus CIG290
8 reactions and 8 genes.

reaction | equation | compartment | EC | gene rule | PMID
ALAD_L: L-alanine dehydrogenase | L-alanine + H2O + NAD+ => H+ + NADH + Ammonium + Pyruvate | cytosol | 1.4.1.1 | 931451.3.1963.peg or 931451.3.2278.peg | -
ALAR: Alanine Racemase | L-alanine <=> D-alanine | cytosol | 5.1.1.1 | 931451.3.2622.peg | -
ALAALA: D-alanine--D-alanine ligase (EC 6.3.2.4) | 2 D-alanine + ATP => ADP + D-Alanyl-D-alanine + H+ + phosphate | cytosol | 6.3.2.4 | - | -
ARGSL: Argininosuccinate Lyase | N(omega)-(L-Arginino)succinate <=> L-arginine + Fumarate | cytosol | 4.3.2.1 | 931451.3.1434_26.peg or 931451.3.2470_25.peg | -
ARGSS: Argininosuccinate Synthase | L-aspartate + ATP + L-citrulline => AMP + N(omega)-(L-Arginino)succinate + H+ + Diphosphate | cytosol | 6.3.4.5 | 931451.3.1435_23.peg | -
ASNS1: Asparagine Synthase (Glutamine-Hydrolysing) | L-aspartate + ATP + L-glutamine + H2O => AMP + L-asparagine + L-glutamate + H+ + Diphosphate | cytosol | 6.3.5.4 | - | -
r0127: L-Asparagine Amidohydrolase / Cyanoamino Acid Metabolism / Nitrogen Metabolism Ec:3.5.1.1 Ec:3.5.1.38 | L-asparagine + H2O => L-aspartate + Ammonium | cytosol | 3.5.1.38 | 931451.3.2001_15.peg | -
ASPTA: Aspartate Transaminase | 2-Oxoglutarate + L-aspartate <=> L-glutamate + Oxaloacetate | cytosol | 2.6.1.1 | 931451.3.2508.peg | -